Steroid biosynthesis in Asticcacaulis excentricus (strain ATCC 15261 / DSM 4724 / VKM B-1370 / CB 48)
Subsystem of Path2Models BMID000000141197, a genome-scale metabolic model of Asticcacaulis excentricus (strain ATCC 15261 / DSM 4724 / VKM B-1370 / CB 48). It holds 3 reactions and 1 gene.
The model assigns no subsystems; reactions are grouped by the KEGG pathway of their KEGG reaction, so a group may be only a fragment of its pathway. Arrows are two-way because the pipeline did not curate directions.

reaction | equation | compartment | EC | gene rule | PMID
MNXR59177_i: farnesyl-diphosphate:farnesyl-diphosphate farnesyltransferase | 2 Farnesyl diphosphate <-> diphosphate(3-) + presqualene diphosphate | intracellular | 2.5.1.-, 2.5.1.103, 2.5.1.21, 2.5.1.96 | MetaCyc_GJ7A_1257_MONOMER | -
MNXR8602_i: presqualene-diphosphate diphosphate-lyase (reducing, squalene-forming) | H(+) + presqualene diphosphate + NADPH <-> diphosphate(3-) + squalene + NADP(+) | intracellular | 1.3.1.-, 1.3.1.96, 2.5.1.21 | MetaCyc_GJ7A_1257_MONOMER | -
MNXR4898_i: squalene,NADPH:oxygen oxidoreductase (2,3-epoxidizing) | H(+) + squalene + dioxygen + NADPH <-> (S)-2,3-epoxysqualene + H2O + NADP(+) | intracellular | 1.14.13.132, 1.14.99.7 | - | -